A KEGG organism pathway
Organism: Clostridium botulinum Ba4 (Prokaryotes > Bacteria > Clostridia > Clostridium)
Derived from the reference map by orthology, which does not show that the pathway is active here.

Reaction sequence 1
(1) Oxaloacetate + Acetyl-CoA => Citrate. Citrate + CoA <=> Acetyl-CoA + H2O + Oxaloacetate (R00351, EC 2.3.3.3). Catalysed by citrate (Re)-synthase: CLJ_B0485.
(2) Citrate => Isocitrate. Citrate <=> cis-Aconitate + H2O (R01325, EC 4.2.1.3). Catalysed by aconitate hydratase: CLJ_B0486. Then: Isocitrate <=> cis-Aconitate + H2O (R01900, EC 4.2.1.3). Catalysed by aconitate hydratase: CLJ_B0486. Alternatively: Citrate <=> Isocitrate (R01324, EC 4.2.1.3). Catalysed by aconitate hydratase: CLJ_B0486.
(3) Isocitrate => 2-Oxoglutarate. Isocitrate + NAD+ <=> 2-Oxoglutarate + CO2 + NADH + H+ (R00709, EC 1.1.1.41). Catalysed by isocitrate dehydrogenase (NAD+): CLJ_B0487.

Reaction sequence 2 (genes listed for only part of it)
(1) Pyruvate + Thiamin diphosphate => 2-(alpha-Hydroxyethyl)thiamine diphosphate. Reaction R00014. No gene is listed for this step.
(2) 2-(alpha-Hydroxyethyl)thiamine diphosphate + Enzyme N6-(lipoyl)lysine => [Dihydrolipoyllysine-residue acetyltransferase] S-acetyldihydrolipoyllysine + Thiamin diphosphate. Reaction R03270. No gene is listed for this step.
(3) [Dihydrolipoyllysine-residue acetyltransferase] S-acetyldihydrolipoyllysine => Acetyl-CoA + Enzyme N6-(dihydrolipoyl)lysine. Acetyl-CoA + Enzyme N6-(dihydrolipoyl)lysine <=> CoA + [Dihydrolipoyllysine-residue acetyltransferase] S-acetyldihydrolipoyllysine (R02569, EC 2.3.1.12). Catalysed by pyruvate dehydrogenase E2 component (dihydrolipoyllysine-residue acetyltransferase): acoC (CLJ_B1742).
- Alternative to steps 1-3: Pyruvate => Acetyl-CoA. Pyruvate + CoA + NAD+ <=> Acetyl-CoA + CO2 + NADH + H+ (R00209, EC 1.2.1.104). Catalysed by dihydrolipoyl dehydrogenase: CLJ_B0772, acoL (CLJ_B1743); pyruvate dehydrogenase E2 component (dihydrolipoyllysine-residue acetyltransferase): acoC. Alternatively: 2 Reduced ferredoxin + Acetyl-CoA + CO2 + 2 H+ <=> 2 Oxidized ferredoxin + Pyruvate + CoA (R01196, EC 1.2.7.1, 1.2.7.11). Catalysed by 2-oxoglutarate/2-oxoacid ferredoxin oxidoreductase subunit alpha: CLJ_B3730; 2-oxoglutarate/2-oxoacid ferredoxin oxidoreductase subunit beta: CLJ_B3729; pyruvate-ferredoxin/flavodoxin oxidoreductase: CLJ_B1234, CLJ_B2987. Alternatively: Pyruvate + CoA + Oxidized flavodoxin <=> Acetyl-CoA + CO2 + Reduced flavodoxin (R10866, EC 1.2.8.1). Catalysed by pyruvate-ferredoxin/flavodoxin oxidoreductase: CLJ_B1234, CLJ_B2987.
(4) Enzyme N6-(dihydrolipoyl)lysine => Enzyme N6-(lipoyl)lysine. Enzyme N6-(dihydrolipoyl)lysine + NAD+ <=> Enzyme N6-(lipoyl)lysine + NADH + H+ (R07618, EC 1.8.1.4). Catalysed by dihydrolipoyl dehydrogenase: CLJ_B0772, acoL.

Further reactions
- (R)-2,3-Dihydroxy-3-methylbutanoate => 3-Methyl-2-oxobutanoic acid. (R)-2,3-Dihydroxy-3-methylbutanoate <=> 3-Methyl-2-oxobutanoic acid + H2O (R04441, EC 4.2.1.9). Catalysed by dihydroxy-acid dehydratase: ilvD (CLJ_B0345).
- 3-Methyl-2-oxobutanoic acid <=> L-Valine. L-Valine + 2-Oxoglutarate <=> 3-Methyl-2-oxobutanoic acid + L-Glutamate (R01214, EC 2.6.1.42). Catalysed by branched-chain amino acid aminotransferase: ilvE (CLJ_B0953), CLJ_B2983.
- (R)-2,3-Dihydroxy-3-methylpentanoate => (S)-3-Methyl-2-oxopentanoic acid. (R)-2,3-Dihydroxy-3-methylpentanoate <=> (S)-3-Methyl-2-oxopentanoic acid + H2O (R05070, EC 4.2.1.9). Catalysed by dihydroxy-acid dehydratase: ilvD.
- (S)-3-Methyl-2-oxopentanoic acid <=> L-Isoleucine. L-Isoleucine + 2-Oxoglutarate <=> (S)-3-Methyl-2-oxopentanoic acid + L-Glutamate (R02199, EC 2.6.1.42). Catalysed by branched-chain amino acid aminotransferase: ilvE, CLJ_B2983.
- L-Aspartate => 4-Phospho-L-aspartate. ATP + L-Aspartate <=> ADP + 4-Phospho-L-aspartate (R00480, EC 2.7.2.4). Catalysed by aspartate kinase: CLJ_B1749, dapG (CLJ_B2634), lysC (CLJ_B3619).
- 4-Phospho-L-aspartate => L-Aspartate 4-semialdehyde. L-Aspartate 4-semialdehyde + Orthophosphate + NADP+ <=> 4-Phospho-L-aspartate + NADPH + H+ (R02291, EC 1.2.1.11). Catalysed by aspartate-semialdehyde dehydrogenase: asd (CLJ_B3423).
- Links 2-Oxoglutarate + L-Phenylalanine and L-Glutamate + Phenylpyruvate. L-Phenylalanine + 2-Oxoglutarate <=> Phenylpyruvate + L-Glutamate (R00694, EC 2.6.1.1). Catalysed by aspartate aminotransferase: aspB_1 (CLJ_B1982), aspB (CLJ_B2623); aspartate aminotransferase: CLJ_B1059.
- Links 2-Oxoglutarate + L-Tyrosine and L-Glutamate + 3-(4-Hydroxyphenyl)pyruvate. L-Tyrosine + 2-Oxoglutarate <=> 3-(4-Hydroxyphenyl)pyruvate + L-Glutamate (R00734, EC 2.6.1.1). Catalysed by aspartate aminotransferase: aspB_1, aspB; aspartate aminotransferase: CLJ_B1059.
- 2-Oxoglutarate => Succinyl-CoA. 2 Reduced ferredoxin + Succinyl-CoA + CO2 + 2 H+ <=> 2 Oxidized ferredoxin + 2-Oxoglutarate + CoA (R01197, EC 1.2.7.11, 1.2.7.3). Catalysed by 2-oxoglutarate/2-oxoacid ferredoxin oxidoreductase subunit alpha: CLJ_B3730; 2-oxoglutarate/2-oxoacid ferredoxin oxidoreductase subunit beta: CLJ_B3729; 2-oxoglutarate ferredoxin oxidoreductase subunit delta: CLJ_B3731.
- 2-Oxoglutarate => Succinyl-CoA. 2-Oxoglutarate + CoA + NAD+ <=> Succinyl-CoA + CO2 + NADH + H+ (R08549, EC 1.2.1.105). Catalysed by dihydrolipoyl dehydrogenase: CLJ_B0772, acoL.
- 2-Oxoadipate => Glutaryl-CoA. 2-Oxoadipate + CoA + NAD+ <=> Glutaryl-CoA + CO2 + NADH + H+ (R01933, EC 1.2.1.-). Catalysed by dihydrolipoyl dehydrogenase: CLJ_B0772, acoL.
- 2-Oxoadipate <=> L-2-Aminoadipate. L-2-Aminoadipate + 2-Oxoglutarate <=> 2-Oxoadipate + L-Glutamate (R01939, EC 2.6.1.39). Catalysed by 2-aminoadipate transaminase: CLJ_B1980.
- 3-Methyl-2-oxobutanoic acid => 2-Methylpropanoyl-CoA. 3-Methyl-2-oxobutanoic acid + CoA + NAD+ <=> 2-Methylpropanoyl-CoA + CO2 + NADH + H+ (R01210, EC 1.2.1.25). Catalysed by dihydrolipoyl dehydrogenase: CLJ_B0772, acoL.
- 2-Oxobutanoate <=> (S)-2-Aminobutanoate. (S)-2-Aminobutanoate + 2-Oxoglutarate <=> 2-Oxobutanoate + L-Glutamate (R10991, EC 2.6.1.42). Catalysed by branched-chain amino acid aminotransferase: ilvE, CLJ_B2983.
- (S)-3-Methyl-2-oxopentanoic acid => (S)-2-Methylbutanoyl-CoA. (S)-3-Methyl-2-oxopentanoic acid + CoA + NAD+ <=> (S)-2-Methylbutanoyl-CoA + CO2 + NADH + H+ (R03171, EC 1.2.1.25). Catalysed by dihydrolipoyl dehydrogenase: CLJ_B0772, acoL.
- Oxaloacetate <=> L-Aspartate. L-Aspartate + 2-Oxoglutarate <=> Oxaloacetate + L-Glutamate (R00355, EC 2.6.1.1). Catalysed by aspartate aminotransferase: aspB_1, aspB; aspartate aminotransferase: CLJ_B1059.
- 4-Methyl-2-oxopentanoate <=> L-Leucine. L-Leucine + 2-Oxoglutarate <=> 4-Methyl-2-oxopentanoate + L-Glutamate (R01090, EC 2.6.1.42). Catalysed by branched-chain amino acid aminotransferase: ilvE, CLJ_B2983.
- 4-Methyl-2-oxopentanoate => 3-Methylbutanoyl-CoA. 4-Methyl-2-oxopentanoate + CoA + NAD+ <=> 3-Methylbutanoyl-CoA + CO2 + NADH + H+ (R01651, EC 1.2.1.25). Catalysed by dihydrolipoyl dehydrogenase: CLJ_B0772, acoL.
- L-Alanine <=> Pyruvate. L-Alanine + Glyoxylate <=> Pyruvate + Glycine (R00369, EC 2.6.1.-). Catalysed by 2-aminoadipate transaminase: CLJ_B1980.
- Links 2-Oxo-5-methylthiopentanoic acid and Homomethionine. 2-Oxo-5-methylthiopentanoic acid + L-Amino acid <=> Homomethionine + 2-Oxo acid (R08622, EC 2.6.1.-). Catalysed by branched-chain amino acid aminotransferase: ilvE, CLJ_B2983.
- Links 2-Oxo-6-methylthiohexanoic acid and Dihomomethionine. 2-Oxo-6-methylthiohexanoic acid + L-Amino acid <=> Dihomomethionine + 2-Oxo acid (R08626, EC 2.6.1.-). Catalysed by branched-chain amino acid aminotransferase: ilvE, CLJ_B2983.

This pathway is 2-Oxocarboxylic acid metabolism - Clostridium botulinum Ba4.
KEGG pathway cbi01210
Class: Pathway map

2-Oxocarboxylic acids, also called 2-oxo acids and alpha-keto acids, are the most elementary set of metabolites that includes pyruvate (2-oxopropanoate), 2-oxobutanoate, oxaloacetate (2-oxosuccinate) and 2-oxoglutarate. This diagram illustrates the architecture of chain extension and modification reaction modules for 2-oxocarboxylic acids. The chain extension module RM001 is a tricarboxylic pathway where acetyl-CoA derived carbon is used to extend the chain length by one. The chain modification modules RM002 (including RM032) and RM033, together with a reductive amination step (RC00006 or RC00036), generate basic and branched-chain amino acids, respectively. The modification module RM030 is used in the biosynthesis of glucosinolates, a class of plant secondary metabolites, for conversion to oxime followed by addition of thio-glucose moiety. Furthermore, the chain extension from 2-oxoadipate to 2-oxosuberate is followed by coenzyme B biosynthesis in methonogenic archaea.

Modules complete in this genome
- Citrate cycle, first carbon oxidation, oxaloacetate => 2-oxoglutarate (M00010)
- Pyruvate oxidation, pyruvate => acetyl-CoA (M00307)
